# Cardiolipin Biosynthesis CL(16:1(11Z)/18:0/18:0/18:0) (SMP0011874, PW012732)

Organism: Saccharomyces cerevisiae
Category: Metabolic

## Description
The biosynthesis of cardiolipin (CL) begins in the endoplasmic reticulum. Glycerone phosphate interacts with an NADPH resulting in the release of NADP and glycerol 3-phosphate. Glycerol 3-phosphate reacts with glycerol-3-phosphate O-acyltransferase resulting in the release of 1-acyl-sn-glycerol 3-phosphate (lysophosphatidic acid or LysoPA). The resulting compound reacts with an acyl-CoA via lysophosphatidate acyltransferase, resulting in the release of a phosphatidic acid (PA or 1,2-diacyl-sn-glycerol 3-phosphate). Phosphatidic acid is transported to the mitochondrial outer membrane. Once in, it gets transported into the mitochondrial inner membrane. The phosphatidic acid reacts with cytidine triphosphate through a phosphatidate cytidyltransferase resulting in the release of a CDP-diacylglycerol (CDP-DG). The resulting compound reacts with a glycerol 3-phosphate through a CDP-diacylglycerol-glycerol-3-phosphate 3-phosphatidyltransferase resulting in the release of cytidine monophosphate and phosphatidylglycerophosphate (PGP). PGP reacts with phosphatidylglycerophosphatase GEP4 resulting in the release of phosphatidylglycerol (PG). PG reacts with a CDP-DG through a cardiolipin synthase resulting in the release of CL and cytidine monophosphate. Cardiolipin remodelling begins with the removal of an acyl chain to form 1-monolysocardiolipin (1-MLCL) via the lipase Cld1p. This is followed by the enzyme Taz1p transferring an acyl chain from a phospholipid (e.g. phosphatidylcholine) to reform cardiolipin.

## Reactions
1. Hydrogen Ion + Glycerone phosphate + NADPH => NADP + Glycerol 3-phosphate
2. (2E)-Hexadecenoyl-CoA + Glycerol 3-phosphate => Coenzyme A + 1-palmitoylglycerol 3-phosphate; catalysed by Glycerol-3-phosphate O-acyltransferase (GPT2, SCT1)
3. Palmityl-CoA + 1-palmitoylglycerol 3-phosphate => Coenzyme A + PA(16:1(11Z)/18:0); catalysed by oleoyl-CoA: lysophosphatidate acyltransferase (LOA1, ALE1, TGL4, SLC1, TGL5)
4. Transport: PA(16:1(11Z)/18:0) [Mitochondrial Outer Membrane] => PA(16:1(11Z)/18:0) [Inner Membrane]; transporter: Ups1/Mdm35p heterodimer (UPS1, MDM35)
5. Transport: PA(16:1(11Z)/18:0) [Endoplasmic Reticulum] => PA(16:1(11Z)/18:0) [Mitochondrial Outer Membrane]; transporter: ERMES COMPLEX (MMM1, MDM12, MDM10, MDM34)
6. PA(16:1(11Z)/18:0) + Cytidine triphosphate + Hydrogen Ion => CDP-DG(16:1(11Z)/18:0) + Pyrophosphate; catalysed by Phosphatidate cytidylyltransferase (CDS1, TAM41); EC 2.7.7.41
7. CDP-DG(16:1(11Z)/18:0) + Glycerol 3-phosphate => Cytidine monophosphate + Hydrogen Ion + PGP(16:1(11Z)/18:0); catalysed by CDP-diacylglycerol--glycerol-3-phosphate 3-phosphatidyltransferase (PGS1); EC 2.7.8.5
8. Water + PGP(16:1(11Z)/18:0) => PG(16:1(11Z)/18:0) + Phosphate; catalysed by Phosphatidylglycerophosphatase GEP4, mitochondrial (GEP4); EC 3.1.3.27
9. PG(16:1(11Z)/18:0) + CDP-DG(18:0/18:0) => Cytidine monophosphate + Hydrogen Ion + CL(16:1(11Z)/18:0/18:0/18:0); catalysed by Cardiolipin synthase (CMP-forming) (CRD1); EC 2.7.8.41
10. CL(16:1(11Z)/18:0/18:0/18:0) => CL(16:1(11Z)/18:0/18:0/18:0) (the change is not specified)
11. CL(16:1(11Z)/18:0/18:0/18:0) => 1-MLCL(0:0/18:0/18:0/18:0); catalysed by lipase Cldp1 (CENPK1137D_3078)
12. 1-MLCL(0:0/18:0/18:0/18:0) => 2-MLCL(18:0/18:0/18:0/0:0)
13. 2-MLCL(18:0/18:0/18:0/0:0) => 2-MLCL(18:0/18:0/18:0/0:0) (the change is not specified)
14. 2-MLCL(18:0/18:0/18:0/0:0) => CL(16:1(11Z)/18:0/18:0/18:0); catalysed by transacylase Taz1p (CENPK1137D_1833)

## Proteins
Glycerol-3-phosphate O-acyltransferase 2 (GPT2, P36148); Glycerol-3-phosphate O-acyltransferase 1 (SCT1, P32784); acyl-CoA:lyso-phospholipid acyltransferase (ALE1, Q08548); Probable 1-acyl-sn-glycerol-3-phosphate acyltransferase (SLC1, P33333); Lipase 4 (TGL4, P36165); Lysophosphatidic acid:oleoyl-CoA acyltransferase 1 (LOA1, Q06508); Lipase 5 (TGL5, Q12043); CDP-diacylglycerol--glycerol-3-phosphate 3-phosphatidyltransferase (PGS1, P25578); Phosphatidate cytidylyltransferase, mitochondrial (TAM41, P53230); Phosphatidylglycerophosphatase GEP4, mitochondrial (GEP4, P38812); Protein UPS1, mitochondrial (UPS1, Q05776); Mitochondrial distribution and morphology protein 34 (MDM34, P53083); Phosphatidate cytidylyltransferase (CDS1, P38221); Mitochondrial distribution and morphology protein 35 (MDM35, O60200); Maintenance of mitochondrial morphology protein 1 (MMM1, P41800); Mitochondrial distribution and morphology protein 10 (MDM10, P18409); Mitochondrial distribution and morphology protein 12 (MDM12, Q92328); Cardiolipin synthase (CMP-forming) (CRD1, Q07560); lipase Cldp1 (CENPK1137D_3078, N1P9W4); transacylase Taz1p (CENPK1137D_1833, N1NWI7)

## Metabolites
(2E)-Hexadecenoyl-CoA; 1-MLCL(0:0/18:0/18:0/18:0); 1-palmitoylglycerol 3-phosphate; 2-MLCL(18:0/18:0/18:0/0:0); CDP-DG(16:1(11Z)/18:0); CDP-DG(18:0/18:0); CL(16:1(11Z)/18:0/18:0/18:0); Coenzyme A; Cytidine monophosphate; Cytidine triphosphate; Glycerol 3-phosphate; Glycerone phosphate; Hydrogen Ion; NADP; NADPH; PA(16:1(11Z)/18:0); PG(16:1(11Z)/18:0); PGP(16:1(11Z)/18:0); Palmityl-CoA; Phosphate; Pyrophosphate; Water

## References
PMID 24184646